AGORA2 Escherichia coli EPEC C342 62: Terpenoid backbone biosynthesis
Organism: Escherichia coli EPEC C342 62
20 reactions and 17 genes.

reaction | equation | compartment | EC | gene rule | PMID
DXPS: 1-deoxy-D-xylulose 5-phosphate synthase | Glyceraldehyde 3-phosphate + H+ + Pyruvate => CO2 + 1-deoxy-D-xylulose 5-phosphate | cytosol | 4.1.3.37 | 766166.3.617.peg | -
DXPRIr: 1-deoxy-D-xylulose reductoisomerase, reversible | 1-deoxy-D-xylulose 5-phosphate + H+ + NADPH <=> 2-C-methyl-D-erythritol 4-phosphate + NADP+ | cytosol | 1.1.1.267 | BE74_RS21840 or WP_000811923.1 | -
MEPCT: 2-C-methyl-D-erythritol 4-phosphate cytidylyltransferase | 2-C-methyl-D-erythritol 4-phosphate + CTP + H+ => 4-(cytidine 5-diphospho)-2-C-methyl-D-erythritol + Diphosphate | cytosol | 2.7.7.60 | WP_000246138.1 or BE74_RS08075 | -
CDPMEK: 4-(cytidine 5-diphospho)-2-C-methyl-D-erythritol kinase | 4-(cytidine 5-diphospho)-2-C-methyl-D-erythritol + ATP => 2-phospho-4-(cytidine 5-diphospho)-2-C-methyl-D-erythritol + ADP + H+ | cytosol | 2.7.1.148 | BE74_RS16200 | -
MECDPS: 2-C-methyl-D-erythritol 2,4-cyclodiphosphate synthase | 2-phospho-4-(cytidine 5-diphospho)-2-C-methyl-D-erythritol => 2-C-methyl-D-erythritol 2,4-cyclodiphosphate + CMP | cytosol | 4.6.1.12 | BE74_RS08080 or WP_001219242.1 | -
MECDPDH2: 2C-methyl-D-erythritol 2,4 cyclodiphosphate dehydratase | 2-C-methyl-D-erythritol 2,4-cyclodiphosphate + NADH => 1-hydroxy-2-methyl-2-(E)-butenyl 4-diphosphate + H2O + NAD+ | cytosol | 1.17.7.1 | BE74_RS09880 | -
DMPPS: 1-hydroxy-2-methyl-2-(E)-butenyl 4-diphosphate reductase (dmpp) | 1-hydroxy-2-methyl-2-(E)-butenyl 4-diphosphate + H+ + NADH => Dimethylallyl diphosphate + H2O + NAD+ | cytosol | 1.17.1.2 | BE74_RS22525 or WP_001166395.1 | -
DMADPMAT: Dimethylallyl-diphosphate:aspulvinone-E dimethylallyltransferase | Aspulvinone E + 2 Dimethylallyl diphosphate <=> Aspulvinone H + 2 Diphosphate | cytosol | - | BE74_RS01360 | -
DMPPS2r: 4-hydroxy-3-methylbut-2-enyl diphosphate reductase (NADP), reversible | 1-hydroxy-2-methyl-2-(E)-butenyl 4-diphosphate + H+ + NADPH <=> Dimethylallyl diphosphate + H2O + NADP+ | cytosol | 1.17.1.2 | WP_001166395.1 or BE74_RS22525 | -
LCNGDMAT: dimethylallyl-diphosphate:leachianone-G 2-dimethylallyltransferase | Dimethylallyl diphosphate + Leachianone G <=> Diphosphate + Sophoraflavanone G | cytosol | - | BE74_RS00660 | -
NGNDMAT: dimethylallyl-diphosphate:naringenin 8-dimethylallyltransferase | Dimethylallyl diphosphate + Naringenin <=> Flavaprenin + Diphosphate | cytosol | - | BE74_RS01990 | -
IPDPS: 1-hydroxy-2-methyl-2-(E)-butenyl 4-diphosphate reductase (ipdp) | 1-hydroxy-2-methyl-2-(E)-butenyl 4-diphosphate + H+ + NADH => H2O + Isopentenyl diphosphate + NAD+ | cytosol | 1.17.1.2 | WP_001166395.1 or BE74_RS22525 | -
GGTT: geranylgeranyltranstransferase | 2-trans,6-trans,10-trans-geranylgeranyl diphosphate(3-) + Isopentenyl diphosphate => all-trans-Pentaprenyl diphosphate + Diphosphate | cytosol | 2.5.1.81 | BE74_RS05595 or WP_001047340.1 | -
PPTT: trans-pentaprenyltranstransferase | Isopentenyl diphosphate + all-trans-Pentaprenyl diphosphate => all-trans-Hexaprenyl diphosphate + Diphosphate | cytosol | 2.5.1.90 | BE74_RS05595 or WP_001047340.1 | -
HEXTT: trans-hexaprenyltranstransferase | all-trans-Hexaprenyl diphosphate + Isopentenyl diphosphate => all-trans-Heptaprenyl diphosphate + Diphosphate | cytosol | 2.5.1.30 | WP_001047340.1 or BE74_RS05595 | -
HETT: all-trans-Heptaprenyltransferase | all-trans-Heptaprenyl diphosphate + Isopentenyl diphosphate => all-trans-Octaprenyl diphosphate + Diphosphate | cytosol | 2.5.1.90 | WP_001047340.1 or BE74_RS05595 | -
PREN: prenyl transferase | Farnesyl diphosphate + 4 Isopentenyl diphosphate => all-trans-Heptaprenyl diphosphate + 4 Diphosphate | cytosol | 2.5.1.30 | - | -
IPDPS2: isopentenyl-diphosphateNAD(P)+ oxidoreductase | 1-hydroxy-2-methyl-2-(E)-butenyl 4-diphosphate + H+ + NADPH => H2O + Isopentenyl diphosphate + NADP+ | cytosol | 1.17.1.2 | WP_001166395.1 or BE74_RS22525 | -
PCYSOR: S-prenyl-L-cysteine:oxygen oxidoreductase | H2O + O2 + Prenyl-L-cysteine => L-cysteine + Hydrogen peroxide + Prenal | cytosol | - | WP_001295196.1 | -
SDPNPT: solanesyl-diphosphate:4-hydroxybenzoate nonaprenyltransferase | 4-hydroxybenzoate + all-trans-Nonaprenyl diphosphate; solanesyl diphosphate <=> Nonaprenyl-4-hydroxybenzoate + Diphosphate | cytosol | - | BE74_RS01360 | -

Genes: BE74_RS16200, BE74_RS01360, BE74_RS22525, WP_001166395.1, BE74_RS21840, WP_000811923.1, 766166.3.617.peg, BE74_RS05595, WP_001047340.1, BE74_RS00660, BE74_RS09880, BE74_RS08080, WP_001219242.1, WP_000246138.1, BE74_RS08075, BE74_RS01990, WP_001295196.1